One subsystem of Generated by homology with MetaCyc database (JunGeng/Microbiota-D3), a genome-scale metabolic model of an organism or community that the file does not name: 5 reactions and 4 genes.

1. dTDP kinase, EC 2.7.4.6
   ATP + dTDP → ADP + dTTP  (system)
   Genes: WP_044929484.1

2. deoxycytidylate deaminase;dCMP deaminase, EC 3.5.4.12
   dCMP + H+ + H2O → ammonium + dUMP  (system)
   Genes: WP_004847224.1

3. dTMP synthase;thymidylate synthase;5,10-methylenetetrahydrofolate:dUMP C-methyltransferase, EC 2.1.1.45
   dUMP + (-)CH2H4folate → DIHYDROFOLATE-GLU-N + dTMP  (system)
   Genes: WP_009320992.1

4. CDP reductase, EC 1.17.4.1
   CDP + Red-Thioredoxin → dCDP + Ox-Thioredoxin + H2O  (system)
   Genes: WP_004845557.1

5. dCDP kinase, EC 2.7.4.6
   ATP + dCDP → ADP + dCTP  (system)
   Genes: WP_044929484.1

Subsystem: pyrimidine deoxyribonucleotides biosynthesis from CTP